One subsystem of AGORA2 Thermus scotoductus KI2, a genome-scale metabolic model of Thermus scotoductus KI2, version 2.01: 13 reactions.

reaction | equation | compartment | EC | gene rule | PMID
Chorismate pyruvate lyase | chorismate → 4-hydroxybenzoate + Pyruvate | cytosol | 4.1.3.40 | - | -
Hydroxybenzoate octaprenyltransferase | 4-hydroxybenzoate + all-trans-Octaprenyl diphosphate → 3-Octaprenyl-4-hydroxybenzoate + Diphosphate | cytosol | 2.5.1.39 | - | -
Octaprenyl-hydroxybenzoate decarboxylase | 3-Octaprenyl-4-hydroxybenzoate + proton → 2-Octaprenylphenol + Carbon dioxide | cytosol | 4.1.1.- | - | -
2-Octaprenylphenol hydroxylase (anaerobic) | 2-Octaprenylphenol + 2 ATP + 3 Water + Nicotinamide adenine dinucleotide → 2-Octaprenyl-6-hydroxyphenol + 2 ADP + 3 proton + Nicotinamide adenine dinucleotide - reduced + 2 hydrogenphosphate | cytosol | - | - | -
2-octaprenyl-6-hydroxyphenol methylase | 2-Octaprenyl-6-hydroxyphenol + S-Adenosyl-L-methionine → 2-Octaprenyl-6-methoxyphenol + S-Adenosyl-L-homocysteine + proton | cytosol | 2.1.1.222, 2.1.1.64 | - | -
2-octaprenyl-6-methoxyphenol hydroxylase (anaerobic) | 2-Octaprenyl-6-methoxyphenol + 2 ATP + 3 Water + Nicotinamide adenine dinucleotide → 2-Octaprenyl-6-methoxy-1,4-benzoquinol + 2 ADP + 3 proton + Nicotinamide adenine dinucleotide - reduced + 2 hydrogenphosphate | cytosol | 1.14.13.- | - | -
2-Octaprenyl-6-methoxy-benzoquinol methylase | 2-Octaprenyl-6-methoxy-1,4-benzoquinol + S-Adenosyl-L-methionine → 2-Octaprenyl-3-methyl-6-methoxy- 1,4-benzoquinol + S-Adenosyl-L-homocysteine + proton | cytosol | 2.1.1.201 | - | -
2-Octaprenyl-3-methyl-6-methoxy-1,4-benzoquinol hydroxylase (anaerobic) | 2-Octaprenyl-3-methyl-6-methoxy- 1,4-benzoquinol + 2 ATP + 3 Water + Nicotinamide adenine dinucleotide → 2-Octaprenyl-3-methyl-5-hydroxy-6-methoxy-1,4-benzoquinol + 2 ADP + 3 proton + Nicotinamide adenine dinucleotide - reduced + 2 hydrogenphosphate | cytosol | 1.14.13.- | - | -
3-Dimethylubiquinonol 3-methyltransferase | 2-Octaprenyl-3-methyl-5-hydroxy-6-methoxy-1,4-benzoquinol + S-Adenosyl-L-methionine → S-Adenosyl-L-homocysteine + proton + Ubiquinol-8 | cytosol | 2.1.1.64 | - | -
S-adenosylmethione:2-demthylmenaquinone methyltransferase (menaquinone 7), reversed | S-Adenosyl-L-homocysteine + proton + Menaquinone 7 → 2-Demethylmenaquinone 7 + S-Adenosyl-L-methionine | cytosol | 2.1.1.163 | - | -
1,4-dihydroxy-2-naphthoate polyprenyltransferase | 2-Demethylmenaquinone 7 + Carbon dioxide + Nicotinamide adenine dinucleotide - reduced + Diphosphate → 1,4-Dihydroxy-2-naphthoate + all-trans-Heptaprenyl diphosphate + Nicotinamide adenine dinucleotide | cytosol | 2.5.1.74 | - | -
1,4-dihydroxy-2-naphthoate octaprenyltransferase | 1,4-Dihydroxy-2-naphthoate + proton + all-trans-Octaprenyl diphosphate → 2-Demethylmenaquinol 8 + Carbon dioxide + Diphosphate | cytosol | 2.5.1.74 | - | -
S-adenosylmethione:2-demthylmenaquinole methyltransferase (menaquinone 8) | 2-Demethylmenaquinol 8 + S-Adenosyl-L-methionine → S-Adenosyl-L-homocysteine + proton + Menaquinol 8 | cytosol | 2.1.1.163 | - | -

Subsystem: Ubiquinone and other terpenoid-quinone biosynthesis